Metabolic pathways - Yersinia pestis El Dorado (part 8 of 9)
KEGG pathway ypl01100
Organism: Yersinia pestis El Dorado (Prokaryotes > Bacteria > Enterobacteria > Yersinia)
Genes are placed on KEGG's reference pathway by orthology. The organism may not use every step.

[Further reactions]
  Nicotinate D-ribonucleotide <=> Nicotinate. Nicotinate D-ribonucleotide + Diphosphate + ADP + Orthophosphate <=> Nicotinate + 5-Phospho-alpha-D-ribose 1-diphosphate + ATP + H2O + H+ (R01724, EC 6.3.4.21). Catalysed by nicotinate phosphoribosyltransferase: pncB (CH46_3714).
  Nicotinate <=> Nicotinamide. Nicotinamide + H2O <=> Nicotinate + Ammonia (R01268, EC 3.5.1.19). Catalysed by nicotinamidase/pyrazinamidase: CH46_2953.
  Nicotinate D-ribonucleotide <=> Deamino-NAD+. Deamino-NAD+ + H2O <=> AMP + Nicotinate D-ribonucleotide (R03004, EC 3.6.1.22, 3.6.1.9). Catalysed by NAD+ diphosphatase: CH46_1340; nucleoside triphosphate diphosphatase: mazG.
  Nicotinate D-ribonucleotide <=> Nicotinate D-ribonucleoside. Nicotinate D-ribonucleotide + H2O <=> Nicotinate D-ribonucleoside + Orthophosphate (R03346, EC 3.1.3.5). Catalysed by 5'-nucleotidase: CH46_2487; 5'/3'-nucleotidase: surE; 5'-nucleotidase / UDP-sugar diphosphatase: CH46_2007, CH46_2008.
  Nicotinate D-ribonucleoside <=> Nicotinate. Nicotinate D-ribonucleoside + Orthophosphate <=> Nicotinate + alpha-D-Ribose 1-phosphate + H+ (R02295, EC 2.4.2.1). Catalysed by purine-nucleoside phosphorylase: xapA; purine-nucleoside phosphorylase: deoD.
  NAD+ <=> NADP+. ATP + NAD+ <=> ADP + NADP+ (R00104, EC 2.7.1.23). Catalysed by NAD+ kinase: CH46_4031.
  NAD+ <=> NADP+. NADPH + NAD+ <=> NADP+ + NADH (R00112, EC 1.6.1.1). Catalysed by NAD(P) transhydrogenase: CH46_1142.
  NAD+ <=> Nicotinamide. NAD+ + Histone N6-acetyl-L-lysine + H2O <=> Nicotinamide + Histone-L-lysine + O-Acetyl-ADP-ribose + H+ (R10633, EC 2.3.1.286). Catalysed by NAD-dependent protein deacetylase/lipoamidase: CH46_3495.
  NAD+ <=> Nicotinamide. NAD+ + Protein N6-acetyl-L-lysine + H2O <=> Nicotinamide + Protein lysine + O-Acetyl-ADP-ribose + H+ (R10634, EC 2.3.1.286). Catalysed by NAD-dependent protein deacetylase/lipoamidase: CH46_3495.
  NAD+ <=> NADP+. NADPH + NAD+ + H+ <=> NADP+ + NADH + H+ (R13176, EC 7.1.1.1). Catalysed by proton-translocating NAD(P)+ transhydrogenase subunit alpha: pntA (CH46_2801); proton-translocating NAD(P)+ transhydrogenase subunit beta: pntB (CH46_2802).
  dGDP <=> dGTP. dGTP + Pyruvate <=> dGDP + Phosphoenolpyruvate (R01858, EC 2.7.1.40). Catalysed by pyruvate kinase: pyk.
  dGDP <=> dGMP. ATP + dGMP <=> ADP + dGDP (R02090, EC 2.7.4.8). Catalysed by guanylate kinase: gmk.
  dCDP <=> dCMP. ATP + dCMP <=> ADP + dCDP (R01665, EC 2.7.4.25). Catalysed by CMP/dCMP kinase: cmk.
  L-Alanine <=> D-Alanine (R00401, EC 5.1.1.1). Catalysed by alanine racemase: alr (CH46_594).
  Formate <=> CO2. Formate + NAD+ <=> H+ + CO2 + NADH (R00519, EC 1.17.1.9). Catalysed by formate dehydrogenase major subunit: CH46_992, fdnG (CH46_993); formate dehydrogenase iron-sulfur subunit: fdxH (CH46_994); formate dehydrogenase subunit gamma: CH46_995.
  L-Arginine <=> D-Arginine (R00567, EC 5.1.1.10). Catalysed by amino-acid racemase: CH46_2343; amino-acid racemase: alr.
  Indole <=> L-Tryptophan. L-Serine + Indole <=> L-Tryptophan + H2O (R00674, EC 4.2.1.20). Catalysed by tryptophan synthase alpha chain: trpA; tryptophan synthase beta chain: trpB.
  Pyridoxal phosphate <=> Pyridoxamine phosphate. Pyridoxamine phosphate + H2O + Oxygen <=> Pyridoxal phosphate + Ammonia + Hydrogen peroxide (R00277, EC 1.4.3.5). Catalysed by pyridoxamine 5'-phosphate oxidase: pdxH.
  Pyridoxamine phosphate <=> Pyridoxamine. ATP + Pyridoxamine <=> ADP + Pyridoxamine phosphate (R02493, EC 2.7.1.35). Catalysed by pyridoxine kinase: CH46_2739.
  D-Gluconic acid <=> 6-Phospho-D-gluconate. ATP + D-Gluconic acid <=> ADP + 6-Phospho-D-gluconate (R01737, EC 2.7.1.12). Catalysed by gluconokinase: CH46_1103, CH46_2574.
  2-Dehydro-3-deoxy-D-gluconate <=> (4S)-4,6-Dihydroxy-2,5-dioxohexanoate. 2-Dehydro-3-deoxy-D-gluconate + NAD+ <=> (4S)-4,6-Dihydroxy-2,5-dioxohexanoate + NADH + H+ (R01542, EC 1.1.1.127). Catalysed by 2-dehydro-3-deoxy-D-gluconate 5-dehydrogenase: kduD (CH46_3399), kduD (CH46_79).
  O-Phospho-L-serine <=> L-Cysteine. O-Phospho-L-serine + Hydrogen sulfide <=> L-Cysteine + Orthophosphate (R07274, EC 2.5.1.47). Catalysed by cysteine synthase: CH46_1036, CH46_1953, cysK.
  Thiamine <=> Thiamin monophosphate. ATP + Thiamine <=> ADP + Thiamin monophosphate (R02134, EC 2.7.1.89). Catalysed by thiamine kinase: thiK (CH46_3510).
  Thymine <=> Thymidine. Thymidine + Orthophosphate <=> Thymine + 2-Deoxy-D-ribose 1-phosphate (R01570, EC 2.4.2.2, 2.4.2.4). Catalysed by thymidine phosphorylase: CH46_477, CH46_478; purine/pyrimidine-nucleoside phosphorylase: CH46_1891.
  Thymidine <=> dTMP. ATP + Thymidine <=> ADP + dTMP (R01567, EC 2.7.1.21). Catalysed by thymidine kinase: CH46_2935.
  dTTP <=> dTMP. dTTP + H2O <=> dTMP + Diphosphate (R11323, EC 3.6.1.9, 3.6.1.-). Catalysed by nucleoside triphosphate diphosphatase: mazG; nucleoside triphosphate pyrophosphatase: maf.
  dTMP <=> Thymine. dTMP + H2O <=> Thymine + 2-Deoxy-D-ribose 1-phosphate (R12956, EC 3.2.2.10). Catalysed by pyrimidine/purine-5'-nucleotide nucleosidase: CH46_4111.
  Thymidine <=> dTMP. dTMP + H2O <=> Thymidine + Orthophosphate (R01569, EC 3.1.3.5, 3.1.3.89, 3.1.3.-). Catalysed by 5'-nucleotidase: CH46_2487; 5'/3'-nucleotidase: surE; 5'-deoxynucleotidase: CH46_2556; pyrimidine 5'-nucleotidase: CH46_2809; 5'-nucleotidase / UDP-sugar diphosphatase: CH46_2007, CH46_2008.
  7,8-Diaminononanoate <=> 8-Amino-7-(carboxyamino)nonanoate. 7,8-Diaminononanoate + CO2 <=> 8-Amino-7-(carboxyamino)nonanoate (R12933, EC 6.3.3.3). Catalysed by dethiobiotin synthetase: bioD.
  3-Hydroxypimeloyl-CoA <=> 3-Oxopimeloyl-CoA. 3-Hydroxypimeloyl-CoA + NAD+ <=> 3-Oxopimeloyl-CoA + NADH + H+ (R05305, EC 1.1.1.35). Catalysed by 3-hydroxyacyl-CoA dehydrogenase / enoyl-CoA hydratase / 3-hydroxybutyryl-CoA epimerase: fadJ; 3-hydroxyacyl-CoA dehydrogenase / enoyl-CoA hydratase / 3-hydroxybutyryl-CoA epimerase / enoyl-CoA isomerase: fadB.
  3-Oxopimeloyl-CoA <=> Glutaryl-CoA. 3-Oxopimeloyl-CoA + CoA <=> Glutaryl-CoA + Acetyl-CoA (R05586, EC 2.3.1.16). Catalysed by acetyl-CoA acyltransferase: fadA, fadI.
  Biotin <=> Biotinyl-5'-AMP. ATP + Biotin <=> Diphosphate + Biotinyl-5'-AMP (R01074, EC 6.3.4.15). Catalysed by BirA family transcriptional regulator, biotin operon repressor / biotin---[acetyl-CoA-carboxylase] ligase: birA (CH46_1314).
  Biotinyl-5'-AMP <=> Holo-[carboxylase]. Biotinyl-5'-AMP + Apo-[carboxylase] <=> AMP + Holo-[carboxylase] (R05145, EC 6.3.4.15). Catalysed by BirA family transcriptional regulator, biotin operon repressor / biotin---[acetyl-CoA-carboxylase] ligase: birA.
  Allantoate <=> (S)-Ureidoglycine. Allantoate + H2O <=> (S)-Ureidoglycine + Ammonia + CO2 (R02423, EC 3.5.3.9). Catalysed by allantoate deiminase: CH46_1858.
  Urea <=> HCO3-. Urea + 2 H2O <=> HCO3- + 2 Ammonia (R13420, EC 3.5.1.5). Catalysed by urease subunit alpha: ureC (CH46_2442); urease subunit beta: ureB (CH46_2443); urease subunit gamma: ureA (CH46_2444).
  HCO3- <=> CO2. HCO3- + H+ <=> CO2 + H2O (R10092, EC 4.2.1.1). Catalysed by carbonic anhydrase: can (CH46_1683), CH46_96.
  (S)-Ureidoglycine <=> Glycine. (S)-Ureidoglycine + Glyoxylate <=> Glycine + Oxalureate (R10908, EC 2.6.1.112). Catalysed by (S)-ureidoglycine---glyoxylate transaminase: CH46_1853.
  Starch <=> Dextrin. Starch <=> Dextrin + Maltose (R02112, EC 3.2.1.1). Catalysed by alpha-amylase: CH46_971.
  Maltodextrin <=> Maltose. Maltodextrin + H2O <=> Maltose (R11262, EC 3.2.1.1). Catalysed by alpha-amylase: CH46_971.
  Maltose <=> D-Glucose. Maltose + H2O <=> 2 D-Glucose (R00028, EC 3.2.1.20). Catalysed by alpha-glucosidase: CH46_1903, CH46_69.
  Maltose <=> D-Glucose. Amylose + n D-Glucose <=> n Maltose (R05196, EC 2.4.1.25). Catalysed by 4-alpha-glucanotransferase: malQ.
  Tetrahydrobiopterin <=> 7,8-Dihydrobiopterin. Tetrahydrobiopterin + NADP+ <=> 7,8-Dihydrobiopterin + NADPH + H+ (R11765, EC 1.5.1.3). Catalysed by dihydrofolate reductase: folA.
  O-Acetyl-L-serine <=> S-Sulfo-L-cysteine. O-Acetyl-L-serine + Thiosulfate <=> S-Sulfo-L-cysteine + Acetate (R03132, EC 2.5.1.144). Catalysed by S-sulfo-L-cysteine synthase (O-acetyl-L-serine-dependent): cysM (CH46_2087).
  Naringenin <=> Naringenin 7-O-beta-D-glucoside. Naringenin 7-O-beta-D-glucoside + H2O <=> Naringenin + beta-D-Glucose (R13081, EC 3.2.1.21). Catalysed by beta-glucosidase: bglB, CH46_302.
  N-Acetylneuraminate <=> N-Acetyl-D-mannosamine. N-Acetylneuraminate <=> N-Acetyl-D-mannosamine + Pyruvate (R01811, EC 4.1.3.3). Catalysed by N-acetylneuraminate lyase: CH46_2076.
  L-2,4-Diaminobutanoate <=> 1,3-Diaminopropane. L-2,4-Diaminobutanoate <=> 1,3-Diaminopropane + CO2 (R07650, EC 4.1.1.86). Catalysed by L-2,4-diaminobutyrate decarboxylase: CH46_3597.
  (S)-4-Hydroxymandelonitrile <=> Dhurrin. Dhurrin + H2O <=> (S)-4-Hydroxymandelonitrile + beta-D-Glucose (R10035, EC 3.2.1.21). Catalysed by beta-glucosidase: bglB, CH46_302.
  Galactosylceramide <=> Sulfatide. Sulfatide + H2O <=> Galactosylceramide + Sulfate (R04856, EC 3.1.6.1). Catalysed by arylsulfatase: CH46_76.
  Reduced FMN <=> FMN. Reduced FMN + NADP+ <=> FMN + NADPH + H+ (R05706, EC 1.5.1.38). Catalysed by FMN reductase: ssuE.
  Reduced FMN <=> Prenylated FMNH2. Dimethylallyl phosphate + Reduced FMN <=> Prenylated FMNH2 + Orthophosphate (R11225, EC 2.5.1.129). Catalysed by flavin prenyltransferase: CH46_2328.
  2-Hydroxyhepta-2,4-dienedioate <=> 2,4-Dihydroxyhept-2-enedioate. 2-Hydroxyhepta-2,4-dienedioate + H2O <=> 2,4-Dihydroxyhept-2-enedioate (R06897, EC 4.2.1.-). Catalysed by 2-oxo-hept-3-ene-1,7-dioate hydratase: hpaH (CH46_3357).
  2-Oxohept-3-enedioate <=> 2,4-Dihydroxyhept-2-enedioate. 2-Oxohept-3-enedioate + H2O <=> 2,4-Dihydroxyhept-2-enedioate (R04132, EC 4.2.1.-). Catalysed by 2-oxo-hept-3-ene-1,7-dioate hydratase: hpaH.
  L-Ribulose 5-phosphate <=> L-Ribulose. ATP + L-Ribulose <=> ADP + L-Ribulose 5-phosphate (R02439, EC 2.7.1.16). Catalysed by L-ribulokinase: araB.
  S-(Hydroxymethyl)glutathione <=> S-Formylglutathione. S-(Hydroxymethyl)glutathione + NAD+ <=> S-Formylglutathione + NADH + H+ (R06983, EC 1.1.1.284). Catalysed by S-(hydroxymethyl)glutathione dehydrogenase / alcohol dehydrogenase: CH46_3624.
  S-Formylglutathione <=> Formate. S-Formylglutathione + H2O <=> Formate + Glutathione (R00527, EC 3.1.2.12). Catalysed by S-formylglutathione hydrolase: fghA (CH46_3625).
  5,6,7,8-Tetrahydromethanopterin + Formaldehyde <=> 5,10-Methylenetetrahydromethanopterin. 5,6,7,8-Tetrahydromethanopterin + Formaldehyde <=> 5,10-Methylenetetrahydromethanopterin + H2O (R08058, EC 4.2.1.147). Catalysed by 5,6,7,8-tetrahydromethanopterin hydro-lyase: fae (CH46_2648).
  Molybdoenzyme molybdenum cofactor <=> Guanylyl molybdenum cofactor. Molybdoenzyme molybdenum cofactor + GTP <=> Guanylyl molybdenum cofactor + Diphosphate (R11581, EC 2.7.7.77). Catalysed by molybdenum cofactor guanylyltransferase: mobA (CH46_900).
  5-Oxoproline <=> L-Glutamate. ATP + 5-Oxoproline + 2 H2O <=> ADP + Orthophosphate + L-Glutamate (R00251, EC 3.5.2.9). Catalysed by 5-oxoprolinase (ATP-hydrolysing) subunit A: CH46_2406; 5-oxoprolinase (ATP-hydrolysing) subunit B: CH46_2408; 5-oxoprolinase (ATP-hydrolysing) subunit C: CH46_2407.
  Propanoate <=> Propanoyl-CoA. ATP + Propanoate + CoA <=> AMP + Diphosphate + Propanoyl-CoA (R00925, EC 6.2.1.1). Catalysed by acetyl-CoA synthetase: acs.
  Propanoate <=> Propanoyl phosphate. ATP + Propanoate <=> ADP + Propanoyl phosphate (R01353, EC 2.7.2.1). Catalysed by acetate kinase: ackA.
  D-Galactosamine 6-phosphate <=> D-Tagatose 6-phosphate. D-Galactosamine 6-phosphate + H2O <=> D-Tagatose 6-phosphate + Ammonia (R08365, EC 3.5.99.-). Catalysed by D-galactosamine 6-phosphate deaminase/isomerase: CH46_85.
  D-Tagatose 6-phosphate <=> D-Tagatose 1,6-bisphosphate. D-Tagatose 6-phosphate + ATP <=> D-Tagatose 1,6-bisphosphate + ADP (R03236, EC 2.7.1.11). Catalysed by 6-phosphofructokinase 1: pfkA.
  D-Tagatose 1,6-bisphosphate <=> D-Glyceraldehyde 3-phosphate. D-Tagatose 1,6-bisphosphate <=> Glycerone phosphate + D-Glyceraldehyde 3-phosphate (R01069, EC 4.1.2.40). Catalysed by tagatose 1,6-diphosphate aldolase GatY/KbaY: CH46_74; D-tagatose-1,6-bisphosphate aldolase subunit GatZ/KbaZ: CH46_86.
  D-Tagatose 6-phosphate <=> D-Tagatose 1,6-bisphosphate. CTP + D-Tagatose 6-phosphate <=> CDP + D-Tagatose 1,6-bisphosphate (R03237, EC 2.7.1.11). Catalysed by 6-phosphofructokinase 1: pfkA.
  D-Tagatose 6-phosphate <=> D-Tagatose 1,6-bisphosphate. UTP + D-Tagatose 6-phosphate <=> UDP + D-Tagatose 1,6-bisphosphate (R03238, EC 2.7.1.11). Catalysed by 6-phosphofructokinase 1: pfkA.
  D-Tagatose 6-phosphate <=> D-Tagatose 1,6-bisphosphate. ITP + D-Tagatose 6-phosphate <=> IDP + D-Tagatose 1,6-bisphosphate (R03239, EC 2.7.1.11). Catalysed by 6-phosphofructokinase 1: pfkA.
  myo-Inositol 4-phosphate <=> myo-Inositol. myo-Inositol 4-phosphate + H2O <=> myo-Inositol + Orthophosphate (R01186, EC 3.1.3.25). Catalysed by myo-inositol-1(or 4)-monophosphatase: suhB.
  Glycerone <=> Glycerone phosphate. Phosphoenolpyruvate + Glycerone <=> Pyruvate + Glycerone phosphate (R01012, EC 2.7.1.121). Catalysed by phosphoenolpyruvate---glycerone phosphotransferase subunit DhaK: CH46_1745; phosphoenolpyruvate---glycerone phosphotransferase subunit DhaL: dhaL (CH46_1746).
  Agmatine <=> N-Carbamoylputrescine. Agmatine + H2O <=> N-Carbamoylputrescine + Ammonia (R01416, EC 3.5.3.12). Catalysed by agmatine deiminase: aguA (CH46_4208).
  N-Carbamoylputrescine <=> Putrescine. N-Carbamoylputrescine + H2O <=> Putrescine + CO2 + Ammonia (R01152, EC 3.5.1.53). Catalysed by N-carbamoylputrescine amidase: aguB (CH46_4209).
  Putrescine <=> N-Acetylputrescine. Acetyl-CoA + Putrescine <=> CoA + N-Acetylputrescine (R01154, EC 2.3.1.57). Catalysed by diamine N-acetyltransferase: speG (CH46_2272).
  3,4-Dihydroxymandelaldehyde <=> 3,4-Dihydroxyphenylethyleneglycol. 3,4-Dihydroxyphenylethyleneglycol + NAD+ <=> 3,4-Dihydroxymandelaldehyde + NADH + H+ (R04880, EC 1.1.1.1). Catalysed by S-(hydroxymethyl)glutathione dehydrogenase / alcohol dehydrogenase: CH46_3624; acetaldehyde dehydrogenase / alcohol dehydrogenase: adhE; alcohol dehydrogenase: fucO (CH46_588).
  Creatinine <=> N-Methylhydantoin. Creatinine + H2O <=> N-Methylhydantoin + Ammonia (R02922, EC 3.5.4.21). Catalysed by cytosine/creatinine deaminase: CH46_754.
  L-Glutamate 5-semialdehyde <=> L-Glutamate. L-Glutamate 5-semialdehyde + NAD+ + H2O <=> L-Glutamate + NADH + H+ (R00245, EC 1.2.1.88). Catalysed by RHH-type transcriptional regulator, proline utilization regulon repressor / proline dehydrogenase / delta 1-pyrroline-5-carboxylate dehydrogenase: CH46_3272.
  3'-Phosphoadenylyl sulfate <=> Adenylyl sulfate. 3'-Phosphoadenylyl sulfate + H2O <=> Adenylyl sulfate + Orthophosphate (R00508, EC 3.1.3.7). Catalysed by 3'(2'), 5'-bisphosphate nucleotidase: cysQ (CH46_1559).
  Parapyruvate <=> Pyruvate. Parapyruvate <=> 2 Pyruvate (R00008, EC 4.1.3.17). Catalysed by 4-hydroxy-4-methyl-2-oxoglutarate aldolase: ligK (CH46_832).
  Galactitol <=> D-Tagatose. Galactitol + NAD+ <=> D-Tagatose + NADH + H+ (R02928, EC 1.1.1.16). Catalysed by galactitol 2-dehydrogenase / sorbitol dehydrogenase: CH46_3842.
  D-Galactose <=> D-Tagatose (R13545, EC 5.3.1.4). Catalysed by L-arabinose isomerase: CH46_2861.
  Lactose <=> alpha-D-Glucose + D-Galactose. Lactose + H2O <=> alpha-D-Glucose + D-Galactose (R01678, EC 3.2.1.23). Catalysed by beta-galactosidase: lacZ (CH46_3471).
  Raffinose <=> Sucrose. Raffinose + H2O <=> D-Galactose + Sucrose (R01103, EC 3.2.1.22). Catalysed by alpha-galactosidase: rafA (CH46_3542).
  Melibiose <=> D-Glucose. Melibiose + H2O <=> D-Galactose + D-Glucose (R01101, EC 3.2.1.22). Catalysed by alpha-galactosidase: rafA.
  D-Gal alpha 1->6D-Gal alpha 1->6D-Glucose <=> D-Galactose. D-Gal alpha 1->6D-Gal alpha 1->6D-Glucose + H2O <=> D-Galactose + Melibiose (R05549, EC 3.2.1.22). Catalysed by alpha-galactosidase: rafA.
  Raffinose <=> Stachyose. Stachyose + H2O <=> Raffinose + D-Galactose (R03634, EC 3.2.1.22). Catalysed by alpha-galactosidase: rafA.
  sn-Glycerol 3-phosphate <=> Glycerone phosphate. sn-Glycerol 3-phosphate + NAD+ <=> Glycerone phosphate + NADH + H+ (R00842, EC 1.1.1.94). Catalysed by glycerol-3-phosphate dehydrogenase (NAD(P)+): CH46_846.
  sn-Glycerol 3-phosphate <=> Glycerone phosphate. sn-Glycerol 3-phosphate + NADP+ <=> Glycerone phosphate + NADPH + H+ (R00844, EC 1.1.1.94). Catalysed by glycerol-3-phosphate dehydrogenase (NAD(P)+): CH46_846.
  sn-Glycerol 3-phosphate <=> Glycerol. ATP + Glycerol <=> ADP + sn-Glycerol 3-phosphate (R00847, EC 2.7.1.30). Catalysed by glycerol kinase: CH46_1783, CH46_824.
  sn-Glycerol 3-phosphate <=> Glycerone phosphate. sn-Glycerol 3-phosphate + FAD <=> Glycerone phosphate + FADH2 (R00848, EC 1.1.5.3). Catalysed by glycerol-3-phosphate dehydrogenase: CH46_1121, glpA (CH46_1240); glycerol-3-phosphate dehydrogenase subunit B: glpB (CH46_1241); glycerol-3-phosphate dehydrogenase subunit C: glpC (CH46_1242).
  sn-Glycerol 3-phosphate <=> 1-Acyl-sn-glycerol 3-phosphate. Acyl phosphate + sn-Glycerol 3-phosphate <=> 1-Acyl-sn-glycerol 3-phosphate + Orthophosphate (R12241, EC 2.3.1.275). Catalysed by acyl phosphate:glycerol-3-phosphate acyltransferase: plsY (CH46_271).
  1-Organyl-2-lyso-sn-glycero-3-phosphocholine <=> 1-Radyl-2-acyl-sn-glycero-3-phosphocholine. 1-Radyl-2-acyl-sn-glycero-3-phosphocholine + H2O <=> 1-Organyl-2-lyso-sn-glycero-3-phosphocholine + Carboxylate (R07387, EC 3.1.1.4). Catalysed by phospholipase A1/A2: pldA.
  1,2-Diacyl-sn-glycerol <=> Phosphatidate. ATP + 1,2-Diacyl-sn-glycerol <=> ADP + Phosphatidate (R02240, EC 2.7.1.107). Catalysed by diacylglycerol kinase (ATP): dgkA (CH46_601).
  N-Acetyl-D-glucosamine 6-phosphate <=> D-Glucosamine 6-phosphate. N-Acetyl-D-glucosamine 6-phosphate + H2O <=> D-Glucosamine 6-phosphate + Acetate (R02059, EC 3.5.1.25). Catalysed by N-acetylglucosamine-6-phosphate deacetylase: nagA (CH46_2485).
  N-Acetyl-D-glucosamine 6-phosphate <=> N-Acetyl-D-mannosamine 6-phosphate (R02087, EC 5.1.3.9). Catalysed by N-acylglucosamine-6-phosphate 2-epimerase: CH46_2077.
  N-Acetyl-D-glucosamine 6-phosphate <=> N-Acetylmuramic acid 6-phosphate. (R)-Lactate + N-Acetyl-D-glucosamine 6-phosphate <=> N-Acetylmuramic acid 6-phosphate + H2O (R08555, EC 4.2.1.126). Catalysed by N-acetylmuramic acid 6-phosphate etherase: murQ (CH46_2179).
  Phytic acid <=> Inositol 1,2,3,5,6-pentakisphosphate. Phytic acid + H2O <=> Inositol 1,2,3,5,6-pentakisphosphate + Orthophosphate (R03372, EC 3.1.3.26). Catalysed by 4-phytase / acid phosphatase: appA.
  Lactosylceramide <=> Globotriaosylceramide. H2O + Globotriaosylceramide <=> D-Galactose + Lactosylceramide (R05961, EC 3.2.1.22). Catalysed by alpha-galactosidase: rafA.
  Globotriaosylceramide <=> Globoside. H2O + Globoside <=> N-Acetyl-D-galactosamine + Globotriaosylceramide (R05963, EC 3.2.1.52). Catalysed by hexosaminidase: chb.
  GM3 <=> GM2. GM2 + H2O <=> GM3 + N-Acetyl-D-galactosamine (R06004, EC 3.2.1.52). Catalysed by hexosaminidase: chb.
  Pectate <=> 4-(4-Deoxy-alpha-D-gluc-4-enuronosyl)-D-galacturonate. Pectate <=> 4-(4-Deoxy-alpha-D-gluc-4-enuronosyl)-D-galacturonate + Pectate (R02361, EC 4.2.2.2, 4.2.2.9). Catalysed by pectate lyase: pelY (CH46_1062); pectate disaccharide-lyase: CH46_3400.
  4-(4-Deoxy-alpha-D-gluc-4-enuronosyl)-D-galacturonate <=> 5-Dehydro-4-deoxy-D-glucuronate. 4-(4-Deoxy-alpha-D-gluc-4-enuronosyl)-D-galacturonate <=> 2 5-Dehydro-4-deoxy-D-glucuronate (R04382, EC 4.2.2.6). Catalysed by oligogalacturonide lyase: ogl (CH46_3410).
  5-Dehydro-4-deoxy-D-glucuronate <=> (4S)-4,6-Dihydroxy-2,5-dioxohexanoate (R04383, EC 5.3.1.17). Catalysed by 4-deoxy-L-threo-5-hexosulose-uronate ketol-isomerase: kduI (CH46_3398).
  Digalacturonate <=> 4-Deoxy-L-threo-hex-4-enopyranuronate. Digalacturonate <=> 4-Deoxy-L-threo-hex-4-enopyranuronate + D-Galacturonate (R13198, EC 4.2.2.6). Catalysed by oligogalacturonide lyase: ogl.
  4-Deoxy-L-threo-hex-4-enopyranuronate <=> 5-Dehydro-4-deoxy-D-glucuronate (R13196, EC 4.2.99.25). Catalysed by unsaturated pyranuronate lyase: CH46_3397.
  CDP-diacylglycerol <=> Phosphatidylglycerophosphate. CDP-diacylglycerol + sn-Glycerol 3-phosphate <=> CMP + Phosphatidylglycerophosphate (R01801, EC 2.7.8.5). Catalysed by CDP-diacylglycerol---glycerol-3-phosphate 3-phosphatidyltransferase: pgsA (CH46_3256).
  Phosphatidylglycerophosphate <=> Phosphatidylglycerol. Phosphatidylglycerophosphate + H2O <=> Phosphatidylglycerol + Orthophosphate (R02029, EC 3.1.3.27). Catalysed by phosphatidylglycerophosphatase A: pgpA (CH46_1922); phosphatidylglycerophosphatase B: CH46_2890.
  Cardiolipin <=> Phosphatidylglycerol. 2 Phosphatidylglycerol <=> Cardiolipin + Glycerol (R07390, EC 2.7.8.-). Catalysed by cardiolipin synthase A/B: cls (CH46_2923).
  D-Glucose 6-phosphate <=> D-Glucose. ATP + D-Glucose <=> ADP + D-Glucose 6-phosphate (R00299, EC 2.7.1.2). Catalysed by glucokinase: glk.
  D-Glucose 6-phosphate <=> D-Fructose 6-phosphate (R00771, EC 5.3.1.9). Catalysed by glucose-6-phosphate isomerase: pgi.
  Lactosylceramide <=> Glucosylceramide. Lactosylceramide + H2O <=> Glucosylceramide + D-Galactose (R03355, EC 3.2.1.23). Catalysed by beta-galactosidase: lacZ.
  Lactosylceramide sulfate <=> Gangliotriaosylceramide-II3 sulfate. Gangliotriaosylceramide-II3 sulfate + H2O <=> Lactosylceramide sulfate + N-Acetyl-D-galactosamine (R12963, EC 3.2.1.52). Catalysed by hexosaminidase: chb.
  Glutathione <=> Cys-Gly. Glutathione + H2O <=> Cys-Gly + L-Glutamate (R00494, EC 3.4.19.13). Catalysed by gamma-glutamyltranspeptidase / glutathione hydrolase: ggt (CH46_1905), CH46_1906.
  Cys-Gly <=> Glycine + L-Cysteine. Cys-Gly + H2O <=> L-Cysteine + Glycine (R00899, EC 3.4.11.1, 3.4.11.2, 3.4.11.23, 3.4.13.-). Catalysed by leucyl aminopeptidase: pepA (CH46_1649); aminopeptidase N: pepN (CH46_3713); dipeptidase D: pepD (CH46_1877); PepB aminopeptidase: pepB (CH46_2213).
  Glutathione <=> (5-L-Glutamyl)-L-amino acid. Glutathione + L-Amino acid <=> Cys-Gly + (5-L-Glutamyl)-L-amino acid (R01262, EC 2.3.2.2). Catalysed by gamma-glutamyltranspeptidase / glutathione hydrolase: ggt, CH46_1906.
  Glutathione <=> R-S-Glutathione. RX + Glutathione <=> Halide + R-S-Glutathione (R03522, EC 2.5.1.18). Catalysed by glutathione S-transferase: gstB (CH46_2740), CH46_3815.
  R-S-Glutathione <=> R-S-Cysteinylglycine. R-S-Glutathione + H2O <=> R-S-Cysteinylglycine + L-Glutamate (R03916, EC 2.3.2.2). Catalysed by gamma-glutamyltranspeptidase / glutathione hydrolase: ggt, CH46_1906.
  R-S-Cysteinylglycine <=> S-Substituted L-cysteine. R-S-Cysteinylglycine + H2O <=> S-Substituted L-cysteine + Glycine (R04951, EC 3.4.11.1, 3.4.11.2, 3.4.11.23, 3.4.13.-). Catalysed by leucyl aminopeptidase: pepA; aminopeptidase N: pepN; dipeptidase D: pepD; PepB aminopeptidase: pepB.
  Glutathione disulfide <=> Glutathione. 2 Glutathione + NADP+ <=> Glutathione disulfide + NADPH + H+ (R00115, EC 1.8.1.7). Catalysed by glutathione reductase (NADPH): gor (CH46_1080).
  Glutathione disulfide <=> Glutathione. Hydrogen peroxide + 2 Glutathione <=> Glutathione disulfide + 2 H2O (R00274, EC 1.11.1.9). Catalysed by glutathione peroxidase: CH46_2681.
  Glutathione disulfide <=> Glutathione. 2 Glutathione + ROOH <=> Glutathione disulfide + H2O + ROH (R12578, EC 1.11.1.27). Catalysed by glutathione-dependent peroxiredoxin: CH46_1141.
  Peptide <=> L-Proline. Peptide + H2O <=> L-Proline + Peptide (R00135, EC 3.4.11.5). Catalysed by proline iminopeptidase: pip (CH46_3342).
  (R)-Malate <=> Pyruvate. (R)-Malate + NAD+ <=> Pyruvate + CO2 + NADH + H+ (R00215, EC 1.1.1.83). Catalysed by tartrate dehydrogenase/decarboxylase / D-malate dehydrogenase: CH46_2617.
  4-Carboxy-4-hydroxy-2-oxoadipate <=> Oxaloacetate. 4-Carboxy-4-hydroxy-2-oxoadipate <=> Oxaloacetate + Pyruvate (R00350, EC 4.1.3.17). Catalysed by 4-hydroxy-4-methyl-2-oxoglutarate aldolase: ligK.
  4-Hydroxy-2-oxoglutarate <=> Glyoxylate. 4-Hydroxy-2-oxoglutarate <=> Pyruvate + Glyoxylate (R00470, EC 4.1.3.42). Catalysed by 2-dehydro-3-deoxyphosphogluconate aldolase / (4S)-4-hydroxy-2-oxoglutarate aldolase: eda.
  L-Asparagine <=> L-Aspartate. ATP + L-Aspartate + Ammonia <=> AMP + Diphosphate + L-Asparagine (R00483, EC 6.3.1.1). Catalysed by aspartate--ammonia ligase: asnA (CH46_915).
  L-Asparagine <=> L-Aspartate. L-Asparagine + H2O <=> L-Aspartate + Ammonia (R00485, EC 3.5.1.1). Catalysed by L-asparaginase: ansA (CH46_2952), ansB (CH46_3742).
  L-Asparagine <=> L-Aspartate. ATP + L-Aspartate + L-Glutamine + H2O <=> AMP + Diphosphate + L-Asparagine + L-Glutamate (R00578, EC 6.3.5.4). Catalysed by asparagine synthase (glutamine-hydrolysing): asnB (CH46_2488).
  ITP <=> IDP. ITP + H2O <=> IDP + Orthophosphate (R00719, EC 3.6.1.73). Catalysed by inosine/xanthosine triphosphatase: CH46_462.
  ITP <=> IMP. ITP + H2O <=> IMP + Diphosphate (R00720, EC 3.6.1.66). Catalysed by XTP/dITP diphosphohydrolase: rdgB; nucleoside triphosphate diphosphatase: mazG.
  ITP <=> IDP. ATP + IDP <=> ADP + ITP (R00722, EC 2.7.4.6). Catalysed by nucleoside-diphosphate kinase: ndk.
  Ethanol <=> Acetaldehyde. Ethanol + NAD+ <=> Acetaldehyde + NADH + H+ (R00754, EC 1.1.1.1). Catalysed by S-(hydroxymethyl)glutathione dehydrogenase / alcohol dehydrogenase: CH46_3624; acetaldehyde dehydrogenase / alcohol dehydrogenase: adhE; alcohol dehydrogenase: fucO.
  Mannitol <=> D-Fructose. Mannitol + NAD+ <=> D-Fructose + NADH + H+ (R00868, EC 1.1.1.11). Catalysed by D-arabinitol 4-dehydrogenase: CH46_2782.
  D-Sorbitol <=> D-Fructose. D-Sorbitol + NAD+ <=> D-Fructose + NADH + H+ (R00875, EC 1.1.1.-). Catalysed by galactitol 2-dehydrogenase / sorbitol dehydrogenase: CH46_3842.
  D-Ribose <=> D-Ribose 5-phosphate. ATP + D-Ribose <=> ADP + D-Ribose 5-phosphate (R01051, EC 2.7.1.15). Catalysed by ribokinase: CH46_1416, rbsK (CH46_910).
  ADP-ribose <=> D-Ribose 5-phosphate. ADP-ribose + H2O <=> AMP + D-Ribose 5-phosphate (R01054, EC 3.6.1.13, 3.6.1.-). Catalysed by ADP-ribose diphosphatase: CH46_254; ADP compounds hydrolase: nudE (CH46_772).
  Butanal <=> Butanoyl-CoA. Butanal + CoA + NAD+ <=> Butanoyl-CoA + NADH + H+ (R01172, EC 1.2.1.10). Catalysed by acetaldehyde dehydrogenase / alcohol dehydrogenase: adhE.
  5-Methylcytosine <=> Thymine. 5-Methylcytosine + H2O <=> Thymine + Ammonia (R01411, EC 3.5.4.1). Catalysed by cytosine/creatinine deaminase: CH46_754.
  D-Xylose <=> D-Xylulose (R01432, EC 5.3.1.5). Catalysed by xylose isomerase: xylA.
  Cob(I)alamin <=> Cobamide coenzyme. ATP + Cob(I)alamin <=> Triphosphate + Cobamide coenzyme (R01492, EC 2.5.1.17). Catalysed by cob(I)alamin adenosyltransferase: cobO.
  Deoxycytidine <=> dCMP. dCMP + H2O <=> Deoxycytidine + Orthophosphate (R01664, EC 3.1.3.5, 3.1.3.89, 3.1.3.-). Catalysed by 5'-nucleotidase: CH46_2487; 5'/3'-nucleotidase: surE; 5'-deoxynucleotidase: CH46_2556; pyrimidine 5'-nucleotidase: CH46_2809; 5'-nucleotidase / UDP-sugar diphosphatase: CH46_2007, CH46_2008.
  Pyridoxal <=> Pyridoxamine. Pyridoxamine + H2O + Oxygen <=> Pyridoxal + Ammonia + Hydrogen peroxide (R01710, EC 1.4.3.5). Catalysed by pyridoxamine 5'-phosphate oxidase: pdxH.
  Pyridoxal <=> Pyridoxine. Pyridoxine + Oxygen <=> Pyridoxal + Hydrogen peroxide (R01711, EC 1.4.3.5). Catalysed by pyridoxamine 5'-phosphate oxidase: pdxH.
  (R)-S-Lactoylglutathione <=> (R)-Lactate. (R)-S-Lactoylglutathione + H2O <=> Glutathione + (R)-Lactate (R01736, EC 3.1.2.6). Catalysed by hydroxyacylglutathione hydrolase: CH46_3718, gloB (CH46_4059).
  2-Keto-D-gluconic acid <=> D-Gluconic acid. D-Gluconic acid + NADP+ <=> 2-Keto-D-gluconic acid + NADPH + H+ (R01739, EC 1.1.1.215). Catalysed by glyoxylate/hydroxypyruvate/2-ketogluconate reductase: CH46_972.
  O-Acetyl-L-homoserine <=> L-Homoserine. Acetyl-CoA + L-Homoserine <=> CoA + O-Acetyl-L-homoserine (R01776, EC 2.3.1.31). Catalysed by homoserine O-succinyltransferase/O-acetyltransferase: metA.
